Tyrosine metabolism in Staphylococcus epidermidis VCU037
Subsystem of AGORA2 Staphylococcus epidermidis VCU037, a genome-scale metabolic model of Staphylococcus epidermidis VCU037, version 2.01. It holds 7 reactions and 14 genes.

1. 3, 4-Dihydroxyphenylethyleneglycol:NAD+ Oxidoreductase (34DHOXPEGOX), EC 1.1.1.1
   3,4-Dihydroxymandelaldehyde + H+ + NADH <-> 3,4-Dihydroxyphenylethyleneglycol + NAD+  (cytosol)
   Genes: WP_001829310.1 or SEVCU037_RS07330 or SEVCU037_RS00540 or WP_001832329.1

2. 2-oxo-hept-3-ene-1,7-dioate hydratase (OHEDH), EC 4.2.1.-
   2-Oxohept-3-ene-1,7-dioate + H2O -> 2,4-Dihydroxyhept-2-enedioate  (cytosol)
   Genes: SEVCU037_RS03840

3. prephenate dehydrogenase (PPND), EC 1.3.1.12
   NAD+ + Prephenate -> 3-(4-hydroxyphenyl)pyruvate + CO2 + NADH  (cytosol)
   Genes: 904319.3.1652_15.peg

4. 4-Hydroxyphenylpyruvate:oxygen oxidoreductase (decarboxylating) (34HPPORdc)
   2 3-(4-hydroxyphenyl)pyruvate + O2 -> 2 4-hydroxyphenylacetate + 2 CO2  (cytosol)
   Genes: EQW00_RS02175

5. Tyrosine Transaminase (TYRTA), EC 2.6.1.1, 2.6.1.5, 2.6.1.57, 2.6.1.9
   2-Oxoglutarate + L-tyrosine <-> 3-(4-hydroxyphenyl)pyruvate + L-glutamate  (cytosol)
   Genes: 904319.3.225_21.peg

6. PrephenateNADP+ oxidoreductase(decarboxylating) (PPND2), EC 1.3.1.13
   NADP+ + Prephenate -> 3-(4-hydroxyphenyl)pyruvate + CO2 + NADPH  (cytosol)
   Genes: EQW00_RS07430 or SEVCU037_RS03100

7. ATP:[protein]-L-tyrosine O-phosphotransferase (receptor-type) (PTPT)
   ATP + H+ + Protein tyrosine <-> Protein Tyrosine Phosphate + ADP  (cytosol)
   Genes: WP_002457064.1 or EQW00_RS07650 or WP_002457915.1 or WP_002469221.1

Genes: WP_001829310.1, SEVCU037_RS07330, SEVCU037_RS00540, WP_001832329.1, EQW00_RS02175, SEVCU037_RS03840, 904319.3.1652_15.peg, EQW00_RS07430, SEVCU037_RS03100, WP_002457064.1, EQW00_RS07650, WP_002457915.1, WP_002469221.1, 904319.3.225_21.peg